One subsystem of faecalibacterium_taiwanense (brovolia/bacmodel), a genome-scale metabolic model of Faecalibacterium taiwanense: 5 reactions and 3 genes.

reaction | equation | compartment | EC | gene rule | PMID
L-methionine methanethiol-lyase (deaminating;2-oxobutanoate-forming) | H2O + L-Methionine → NH3 + MTTL + 2-Oxobutyrate | cytosol | 4.4.1.11 | scaffold6_size222276_46 or scaffold6_size222276_86 | -
Selenomethionine methanethiol-lyase (deaminating) | H2O + Selenomethionine ⇌ NH3 + 2-Oxobutyrate + Methaneselenol | cytosol | 4.4.1.1, 4.4.1.28 | scaffold5_size311984_150 or scaffold6_size222276_46 or scaffold6_size222276_86 | -
L-methionine methanethiol-lyase | L-Methionine ⇌ MTTL + 2-Aminobut-2-enoate | cytosol | 4.4.1.11 | scaffold6_size222276_46 or scaffold6_size222276_86 | -
2-Aminobut-2-enoate aminohydrolase (spontaneous) | H2O + 2-Aminobut-2-enoate → NH3 + 2-Oxobutyrate | cytosol | 4.4.1.1, 4.4.1.28 | scaffold5_size311984_150 or scaffold6_size222276_46 or scaffold6_size222276_86 | -
2-iminopropanoate deaminase | H2O + 2-iminiopropanoate → Pyruvate + NH3 | cytosol | 3.5.99.10 | - | -

Subsystem: L-methionine degradation II